Reactions with no subsystem in Saccharomyces cerevisiae S288C (part 104 of 128)
Subsystem of modelSCE_Glucoseoxidase (edkerk/pcSecYeastSpecies), a genome-scale metabolic model of Saccharomyces cerevisiae S288C. It holds 21269 reactions and 874 genes.

- 1470 H2O + 735 ATP + 735 GTP + 23 Ala-tRNA(Ala) + 24 Arg-tRNA(Arg) + 20 Asn-tRNA(Asn) + 25 Asp-tRNA(Asp) + 5 Cys-tRNA(Cys) + 8 Gln-tRNA(Gln) + 23 Glu-tRNA(Glu) + 20 Gly-tRNA(Gly) + 11 His-tRNA(His) + 25 Ile-tRNA(Ile) + 28 Leu-tRNA(Leu) + 24 Lys-tRNA(Lys) + 3 Met-tRNA(Met) + 17 Phe-tRNA(Phe) + 20 Pro-tRNA(Pro) + 19 Ser-tRNA(Ser) + 23 Thr-tRNA(Thr) + 9 Trp-tRNA(Trp) + 20 Tyr-tRNA(Tyr) + 20 Val-tRNA(Val) → 1470 H+ + 1470 phosphate + 735 ADP + 735 GDP + 23 tRNA(Ala) + 24 tRNA(Arg) + 20 tRNA(Asn) + 25 tRNA(Asp) + 5 tRNA(Cys) + 8 tRNA(Gln) + 23 tRNA(Glu) + 20 tRNA(Gly) + 11 tRNA(His) + 25 tRNA(Ile) + 28 tRNA(Leu) + 24 tRNA(Lys) + 3 tRNA(Met) + 17 tRNA(Phe) + 20 tRNA(Pro) + 19 tRNA(Ser) + 23 tRNA(Thr) + 9 tRNA(Trp) + 20 tRNA(Tyr) + 20 tRNA(Val) + YMR251W_peptide in the cytoplasm. r_YMR251W_peptide_translation, no gene assigned.
- 246 H2O + 123 ATP + 123 GTP + 8 Ala-tRNA(Ala) + 3 Arg-tRNA(Arg) + 2 Asn-tRNA(Asn) + 3 Gln-tRNA(Gln) + Gly-tRNA(Gly) + His-tRNA(His) + 6 Ile-tRNA(Ile) + 6 Leu-tRNA(Leu) + 6 Lys-tRNA(Lys) + 2 Met-tRNA(Met) + 3 Phe-tRNA(Phe) + 5 Pro-tRNA(Pro) + 3 Ser-tRNA(Ser) + 2 Thr-tRNA(Thr) + 2 Trp-tRNA(Trp) + 4 Tyr-tRNA(Tyr) + 4 Val-tRNA(Val) → 246 H+ + 246 phosphate + 123 ADP + 123 GDP + 8 tRNA(Ala) + 3 tRNA(Arg) + 2 tRNA(Asn) + 3 tRNA(Gln) + tRNA(Gly) + tRNA(His) + 6 tRNA(Ile) + 6 tRNA(Leu) + 6 tRNA(Lys) + 2 tRNA(Met) + 3 tRNA(Phe) + 5 tRNA(Pro) + 3 tRNA(Ser) + 2 tRNA(Thr) + 2 tRNA(Trp) + 4 tRNA(Tyr) + 4 tRNA(Val) + YMR256C_peptide in the cytoplasm. r_YMR256C_peptide_translation, no gene assigned.
- 4222 H2O + 2111 ATP + 2111 GTP + 66 Ala-tRNA(Ala) + 43 Arg-tRNA(Arg) + 68 Asn-tRNA(Asn) + 57 Asp-tRNA(Asp) + 13 Cys-tRNA(Cys) + 40 Gln-tRNA(Gln) + 71 Glu-tRNA(Glu) + 40 Gly-tRNA(Gly) + 29 His-tRNA(His) + 68 Ile-tRNA(Ile) + 81 Leu-tRNA(Leu) + 67 Lys-tRNA(Lys) + 21 Met-tRNA(Met) + 50 Phe-tRNA(Phe) + 46 Pro-tRNA(Pro) + 122 Ser-tRNA(Ser) + 45 Thr-tRNA(Thr) + 13 Trp-tRNA(Trp) + 36 Tyr-tRNA(Tyr) + 79 Val-tRNA(Val) → 4222 H+ + 4222 phosphate + 2111 ADP + 2111 GDP + 66 tRNA(Ala) + 43 tRNA(Arg) + 68 tRNA(Asn) + 57 tRNA(Asp) + 13 tRNA(Cys) + 40 tRNA(Gln) + 71 tRNA(Glu) + 40 tRNA(Gly) + 29 tRNA(His) + 68 tRNA(Ile) + 81 tRNA(Leu) + 67 tRNA(Lys) + 21 tRNA(Met) + 50 tRNA(Phe) + 46 tRNA(Pro) + 122 tRNA(Ser) + 45 tRNA(Thr) + 13 tRNA(Trp) + 36 tRNA(Tyr) + 79 tRNA(Val) + YMR261C_peptide in the cytoplasm. r_YMR261C_peptide_translation, no gene assigned.
- 1246 H2O + 623 ATP + 623 GTP + 8 Ala-tRNA(Ala) + 11 Arg-tRNA(Arg) + 22 Asn-tRNA(Asn) + 19 Asp-tRNA(Asp) + 4 Cys-tRNA(Cys) + 12 Gln-tRNA(Gln) + 21 Glu-tRNA(Glu) + 19 Gly-tRNA(Gly) + 8 His-tRNA(His) + 23 Ile-tRNA(Ile) + 30 Leu-tRNA(Leu) + 29 Lys-tRNA(Lys) + 5 Met-tRNA(Met) + 12 Phe-tRNA(Phe) + 16 Pro-tRNA(Pro) + 19 Ser-tRNA(Ser) + 17 Thr-tRNA(Thr) + 6 Trp-tRNA(Trp) + 11 Tyr-tRNA(Tyr) + 19 Val-tRNA(Val) → 1246 H+ + 1246 phosphate + 623 ADP + 623 GDP + 8 tRNA(Ala) + 11 tRNA(Arg) + 22 tRNA(Asn) + 19 tRNA(Asp) + 4 tRNA(Cys) + 12 tRNA(Gln) + 21 tRNA(Glu) + 19 tRNA(Gly) + 8 tRNA(His) + 23 tRNA(Ile) + 30 tRNA(Leu) + 29 tRNA(Lys) + 5 tRNA(Met) + 12 tRNA(Phe) + 16 tRNA(Pro) + 19 tRNA(Ser) + 17 tRNA(Thr) + 6 tRNA(Trp) + 11 tRNA(Tyr) + 19 tRNA(Val) + YMR267W_peptide in the cytoplasm. r_YMR267W_peptide_translation, no gene assigned.
- 914 H2O + 457 ATP + 457 GTP + 21 Ala-tRNA(Ala) + 10 Arg-tRNA(Arg) + 9 Asn-tRNA(Asn) + 7 Asp-tRNA(Asp) + 3 Cys-tRNA(Cys) + 11 Gln-tRNA(Gln) + 15 Glu-tRNA(Glu) + 18 Gly-tRNA(Gly) + 2 His-tRNA(His) + 20 Ile-tRNA(Ile) + 20 Leu-tRNA(Leu) + 15 Lys-tRNA(Lys) + 4 Met-tRNA(Met) + 12 Phe-tRNA(Phe) + 6 Pro-tRNA(Pro) + 19 Ser-tRNA(Ser) + 11 Thr-tRNA(Thr) + 8 Tyr-tRNA(Tyr) + 17 Val-tRNA(Val) → 914 H+ + 914 phosphate + 457 ADP + 457 GDP + 21 tRNA(Ala) + 10 tRNA(Arg) + 9 tRNA(Asn) + 7 tRNA(Asp) + 3 tRNA(Cys) + 11 tRNA(Gln) + 15 tRNA(Glu) + 18 tRNA(Gly) + 2 tRNA(His) + 20 tRNA(Ile) + 20 tRNA(Leu) + 15 tRNA(Lys) + 4 tRNA(Met) + 12 tRNA(Phe) + 6 tRNA(Pro) + 19 tRNA(Ser) + 11 tRNA(Thr) + 8 tRNA(Tyr) + 17 tRNA(Val) + YMR271C_peptide in the cytoplasm. r_YMR271C_peptide_translation, no gene assigned.
- 1542 H2O + 771 ATP + 771 GTP + 22 Ala-tRNA(Ala) + 10 Arg-tRNA(Arg) + 13 Asn-tRNA(Asn) + 24 Asp-tRNA(Asp) + 7 Cys-tRNA(Cys) + 7 Gln-tRNA(Gln) + 23 Glu-tRNA(Glu) + 20 Gly-tRNA(Gly) + 21 His-tRNA(His) + 12 Ile-tRNA(Ile) + 46 Leu-tRNA(Leu) + 27 Lys-tRNA(Lys) + 10 Met-tRNA(Met) + 29 Phe-tRNA(Phe) + 18 Pro-tRNA(Pro) + 18 Ser-tRNA(Ser) + 21 Thr-tRNA(Thr) + 9 Trp-tRNA(Trp) + 24 Tyr-tRNA(Tyr) + 24 Val-tRNA(Val) → 1542 H+ + 1542 phosphate + 771 ADP + 771 GDP + 22 tRNA(Ala) + 10 tRNA(Arg) + 13 tRNA(Asn) + 24 tRNA(Asp) + 7 tRNA(Cys) + 7 tRNA(Gln) + 23 tRNA(Glu) + 20 tRNA(Gly) + 21 tRNA(His) + 12 tRNA(Ile) + 46 tRNA(Leu) + 27 tRNA(Lys) + 10 tRNA(Met) + 29 tRNA(Phe) + 18 tRNA(Pro) + 18 tRNA(Ser) + 21 tRNA(Thr) + 9 tRNA(Trp) + 24 tRNA(Tyr) + 24 tRNA(Val) + YMR272C_peptide in the cytoplasm. r_YMR272C_peptide_translation, no gene assigned.
- 2494 H2O + 1247 ATP + 1247 GTP + 38 Ala-tRNA(Ala) + 21 Arg-tRNA(Arg) + 32 Asn-tRNA(Asn) + 38 Asp-tRNA(Asp) + 6 Cys-tRNA(Cys) + 22 Gln-tRNA(Gln) + 43 Glu-tRNA(Glu) + 36 Gly-tRNA(Gly) + 19 His-tRNA(His) + 35 Ile-tRNA(Ile) + 50 Leu-tRNA(Leu) + 47 Lys-tRNA(Lys) + 18 Met-tRNA(Met) + 35 Phe-tRNA(Phe) + 35 Pro-tRNA(Pro) + 35 Ser-tRNA(Ser) + 30 Thr-tRNA(Thr) + 10 Trp-tRNA(Trp) + 28 Tyr-tRNA(Tyr) + 45 Val-tRNA(Val) → 2494 H+ + 2494 phosphate + 1247 ADP + 1247 GDP + 38 tRNA(Ala) + 21 tRNA(Arg) + 32 tRNA(Asn) + 38 tRNA(Asp) + 6 tRNA(Cys) + 22 tRNA(Gln) + 43 tRNA(Glu) + 36 tRNA(Gly) + 19 tRNA(His) + 35 tRNA(Ile) + 50 tRNA(Leu) + 47 tRNA(Lys) + 18 tRNA(Met) + 35 tRNA(Phe) + 35 tRNA(Pro) + 35 tRNA(Ser) + 30 tRNA(Thr) + 10 tRNA(Trp) + 28 tRNA(Tyr) + 45 tRNA(Val) + YMR278W_peptide in the cytoplasm. r_YMR278W_peptide_translation, no gene assigned.
- 1222 H2O + 611 ATP + 611 GTP + 18 Ala-tRNA(Ala) + 13 Arg-tRNA(Arg) + 22 Asn-tRNA(Asn) + 15 Asp-tRNA(Asp) + 2 Cys-tRNA(Cys) + 11 Gln-tRNA(Gln) + 13 Glu-tRNA(Glu) + 7 Gly-tRNA(Gly) + 10 His-tRNA(His) + 28 Ile-tRNA(Ile) + 29 Leu-tRNA(Leu) + 20 Lys-tRNA(Lys) + 8 Met-tRNA(Met) + 17 Phe-tRNA(Phe) + 12 Pro-tRNA(Pro) + 22 Ser-tRNA(Ser) + 14 Thr-tRNA(Thr) + 5 Trp-tRNA(Trp) + 17 Tyr-tRNA(Tyr) + 22 Val-tRNA(Val) → 1222 H+ + 1222 phosphate + 611 ADP + 611 GDP + 18 tRNA(Ala) + 13 tRNA(Arg) + 22 tRNA(Asn) + 15 tRNA(Asp) + 2 tRNA(Cys) + 11 tRNA(Gln) + 13 tRNA(Glu) + 7 tRNA(Gly) + 10 tRNA(His) + 28 tRNA(Ile) + 29 tRNA(Leu) + 20 tRNA(Lys) + 8 tRNA(Met) + 17 tRNA(Phe) + 12 tRNA(Pro) + 22 tRNA(Ser) + 14 tRNA(Thr) + 5 tRNA(Trp) + 17 tRNA(Tyr) + 22 tRNA(Val) + YMR281W_peptide in the cytoplasm. r_YMR281W_peptide_translation, no gene assigned.
- 1502 H2O + 751 ATP + 751 GTP + 14 Ala-tRNA(Ala) + 22 Arg-tRNA(Arg) + 21 Asn-tRNA(Asn) + 24 Asp-tRNA(Asp) + 8 Cys-tRNA(Cys) + 13 Gln-tRNA(Gln) + 26 Glu-tRNA(Glu) + 22 Gly-tRNA(Gly) + 5 His-tRNA(His) + 28 Ile-tRNA(Ile) + 37 Leu-tRNA(Leu) + 22 Lys-tRNA(Lys) + 14 Met-tRNA(Met) + 14 Phe-tRNA(Phe) + 12 Pro-tRNA(Pro) + 29 Ser-tRNA(Ser) + 23 Thr-tRNA(Thr) + 3 Trp-tRNA(Trp) + 15 Tyr-tRNA(Tyr) + 23 Val-tRNA(Val) → 1502 H+ + 1502 phosphate + 751 ADP + 751 GDP + 14 tRNA(Ala) + 22 tRNA(Arg) + 21 tRNA(Asn) + 24 tRNA(Asp) + 8 tRNA(Cys) + 13 tRNA(Gln) + 26 tRNA(Glu) + 22 tRNA(Gly) + 5 tRNA(His) + 28 tRNA(Ile) + 37 tRNA(Leu) + 22 tRNA(Lys) + 14 tRNA(Met) + 14 tRNA(Phe) + 12 tRNA(Pro) + 29 tRNA(Ser) + 23 tRNA(Thr) + 3 tRNA(Trp) + 15 tRNA(Tyr) + 23 tRNA(Val) + YMR289W_peptide in the cytoplasm. r_YMR289W_peptide_translation, no gene assigned.
- 1862 H2O + 931 ATP + 931 GTP + 20 Ala-tRNA(Ala) + 19 Arg-tRNA(Arg) + 23 Asn-tRNA(Asn) + 26 Asp-tRNA(Asp) + 6 Cys-tRNA(Cys) + 5 Gln-tRNA(Gln) + 24 Glu-tRNA(Glu) + 37 Gly-tRNA(Gly) + 7 His-tRNA(His) + 34 Ile-tRNA(Ile) + 50 Leu-tRNA(Leu) + 37 Lys-tRNA(Lys) + 8 Met-tRNA(Met) + 22 Phe-tRNA(Phe) + 27 Pro-tRNA(Pro) + 49 Ser-tRNA(Ser) + 23 Thr-tRNA(Thr) + 17 Tyr-tRNA(Tyr) + 31 Val-tRNA(Val) → 1862 H+ + 1862 phosphate + 931 ADP + 931 GDP + 20 tRNA(Ala) + 19 tRNA(Arg) + 23 tRNA(Asn) + 26 tRNA(Asp) + 6 tRNA(Cys) + 5 tRNA(Gln) + 24 tRNA(Glu) + 37 tRNA(Gly) + 7 tRNA(His) + 34 tRNA(Ile) + 50 tRNA(Leu) + 37 tRNA(Lys) + 8 tRNA(Met) + 22 tRNA(Phe) + 27 tRNA(Pro) + 49 tRNA(Ser) + 23 tRNA(Thr) + 17 tRNA(Tyr) + 31 tRNA(Val) + YMR293C_peptide in the cytoplasm. r_YMR293C_peptide_translation, no gene assigned.
- 2238 H2O + 1119 ATP + 1119 GTP + 36 Ala-tRNA(Ala) + 14 Arg-tRNA(Arg) + 29 Asn-tRNA(Asn) + 24 Asp-tRNA(Asp) + 12 Cys-tRNA(Cys) + 30 Gln-tRNA(Gln) + 33 Glu-tRNA(Glu) + 26 Gly-tRNA(Gly) + 12 His-tRNA(His) + 34 Ile-tRNA(Ile) + 58 Leu-tRNA(Leu) + 34 Lys-tRNA(Lys) + 11 Met-tRNA(Met) + 24 Phe-tRNA(Phe) + 30 Pro-tRNA(Pro) + 47 Ser-tRNA(Ser) + 38 Thr-tRNA(Thr) + 3 Trp-tRNA(Trp) + 24 Tyr-tRNA(Tyr) + 40 Val-tRNA(Val) → 2238 H+ + 2238 phosphate + 1119 ADP + 1119 GDP + 36 tRNA(Ala) + 14 tRNA(Arg) + 29 tRNA(Asn) + 24 tRNA(Asp) + 12 tRNA(Cys) + 30 tRNA(Gln) + 33 tRNA(Glu) + 26 tRNA(Gly) + 12 tRNA(His) + 34 tRNA(Ile) + 58 tRNA(Leu) + 34 tRNA(Lys) + 11 tRNA(Met) + 24 tRNA(Phe) + 30 tRNA(Pro) + 47 tRNA(Ser) + 38 tRNA(Thr) + 3 tRNA(Trp) + 24 tRNA(Tyr) + 40 tRNA(Val) + YMR296C_peptide in the cytoplasm. r_YMR296C_peptide_translation, no gene assigned.
- 606 H2O + 303 ATP + 303 GTP + 7 Ala-tRNA(Ala) + 6 Arg-tRNA(Arg) + 5 Asn-tRNA(Asn) + 8 Asp-tRNA(Asp) + 5 Cys-tRNA(Cys) + 3 Gln-tRNA(Gln) + 11 Glu-tRNA(Glu) + 8 Gly-tRNA(Gly) + 5 His-tRNA(His) + 14 Ile-tRNA(Ile) + 8 Leu-tRNA(Leu) + 11 Lys-tRNA(Lys) + 3 Met-tRNA(Met) + 6 Phe-tRNA(Phe) + 12 Pro-tRNA(Pro) + 9 Ser-tRNA(Ser) + 9 Thr-tRNA(Thr) + 2 Trp-tRNA(Trp) + 10 Tyr-tRNA(Tyr) + 9 Val-tRNA(Val) → 606 H+ + 606 phosphate + 303 ADP + 303 GDP + 7 tRNA(Ala) + 6 tRNA(Arg) + 5 tRNA(Asn) + 8 tRNA(Asp) + 5 tRNA(Cys) + 3 tRNA(Gln) + 11 tRNA(Glu) + 8 tRNA(Gly) + 5 tRNA(His) + 14 tRNA(Ile) + 8 tRNA(Leu) + 11 tRNA(Lys) + 3 tRNA(Met) + 6 tRNA(Phe) + 12 tRNA(Pro) + 9 tRNA(Ser) + 9 tRNA(Thr) + 2 tRNA(Trp) + 10 tRNA(Tyr) + 9 tRNA(Val) + YMR298W_peptide in the cytoplasm. r_YMR298W_peptide_translation, no gene assigned.
- 2046 H2O + 1023 ATP + 1023 GTP + 39 Ala-tRNA(Ala) + 31 Arg-tRNA(Arg) + 31 Asn-tRNA(Asn) + 31 Asp-tRNA(Asp) + 14 Cys-tRNA(Cys) + 12 Gln-tRNA(Gln) + 36 Glu-tRNA(Glu) + 41 Gly-tRNA(Gly) + 10 His-tRNA(His) + 32 Ile-tRNA(Ile) + 38 Leu-tRNA(Leu) + 29 Lys-tRNA(Lys) + 11 Met-tRNA(Met) + 20 Phe-tRNA(Phe) + 21 Pro-tRNA(Pro) + 28 Ser-tRNA(Ser) + 23 Thr-tRNA(Thr) + 25 Tyr-tRNA(Tyr) + 39 Val-tRNA(Val) → 2046 H+ + 2046 phosphate + 1023 ADP + 1023 GDP + 39 tRNA(Ala) + 31 tRNA(Arg) + 31 tRNA(Asn) + 31 tRNA(Asp) + 14 tRNA(Cys) + 12 tRNA(Gln) + 36 tRNA(Glu) + 41 tRNA(Gly) + 10 tRNA(His) + 32 tRNA(Ile) + 38 tRNA(Leu) + 29 tRNA(Lys) + 11 tRNA(Met) + 20 tRNA(Phe) + 21 tRNA(Pro) + 28 tRNA(Ser) + 23 tRNA(Thr) + 25 tRNA(Tyr) + 39 tRNA(Val) + YMR300C_peptide in the cytoplasm. r_YMR300C_peptide_translation, no gene assigned.
- 2766 H2O + 1383 ATP + 1383 GTP + 49 Ala-tRNA(Ala) + 40 Arg-tRNA(Arg) + 34 Asn-tRNA(Asn) + 35 Asp-tRNA(Asp) + 4 Cys-tRNA(Cys) + 27 Gln-tRNA(Gln) + 29 Glu-tRNA(Glu) + 41 Gly-tRNA(Gly) + 11 His-tRNA(His) + 56 Ile-tRNA(Ile) + 80 Leu-tRNA(Leu) + 47 Lys-tRNA(Lys) + 16 Met-tRNA(Met) + 37 Phe-tRNA(Phe) + 23 Pro-tRNA(Pro) + 44 Ser-tRNA(Ser) + 46 Thr-tRNA(Thr) + 8 Trp-tRNA(Trp) + 16 Tyr-tRNA(Tyr) + 48 Val-tRNA(Val) → 2766 H+ + 2766 phosphate + 1383 ADP + 1383 GDP + 49 tRNA(Ala) + 40 tRNA(Arg) + 34 tRNA(Asn) + 35 tRNA(Asp) + 4 tRNA(Cys) + 27 tRNA(Gln) + 29 tRNA(Glu) + 41 tRNA(Gly) + 11 tRNA(His) + 56 tRNA(Ile) + 80 tRNA(Leu) + 47 tRNA(Lys) + 16 tRNA(Met) + 37 tRNA(Phe) + 23 tRNA(Pro) + 44 tRNA(Ser) + 46 tRNA(Thr) + 8 tRNA(Trp) + 16 tRNA(Tyr) + 48 tRNA(Val) + YMR301C_peptide in the cytoplasm. r_YMR301C_peptide_translation, no gene assigned.
- 1398 H2O + 699 ATP + 699 GTP + 37 Ala-tRNA(Ala) + 8 Arg-tRNA(Arg) + 13 Asn-tRNA(Asn) + 15 Asp-tRNA(Asp) + 8 Cys-tRNA(Cys) + 6 Gln-tRNA(Gln) + 21 Glu-tRNA(Glu) + 42 Gly-tRNA(Gly) + 11 His-tRNA(His) + 22 Ile-tRNA(Ile) + 25 Leu-tRNA(Leu) + 24 Lys-tRNA(Lys) + 6 Met-tRNA(Met) + 8 Phe-tRNA(Phe) + 15 Pro-tRNA(Pro) + 24 Ser-tRNA(Ser) + 14 Thr-tRNA(Thr) + 5 Trp-tRNA(Trp) + 13 Tyr-tRNA(Tyr) + 32 Val-tRNA(Val) → 1398 H+ + 1398 phosphate + 699 ADP + 699 GDP + 37 tRNA(Ala) + 8 tRNA(Arg) + 13 tRNA(Asn) + 15 tRNA(Asp) + 8 tRNA(Cys) + 6 tRNA(Gln) + 21 tRNA(Glu) + 42 tRNA(Gly) + 11 tRNA(His) + 22 tRNA(Ile) + 25 tRNA(Leu) + 24 tRNA(Lys) + 6 tRNA(Met) + 8 tRNA(Phe) + 15 tRNA(Pro) + 24 tRNA(Ser) + 14 tRNA(Thr) + 5 tRNA(Trp) + 13 tRNA(Tyr) + 32 tRNA(Val) + YMR303C_peptide in the cytoplasm. r_YMR303C_peptide_translation, no gene assigned.
- 7146 H2O + 3573 ATP + 3573 GTP + 92 Ala-tRNA(Ala) + 82 Arg-tRNA(Arg) + 80 Asn-tRNA(Asn) + 70 Asp-tRNA(Asp) + 26 Cys-tRNA(Cys) + 61 Gln-tRNA(Gln) + 103 Glu-tRNA(Glu) + 89 Gly-tRNA(Gly) + 38 His-tRNA(His) + 132 Ile-tRNA(Ile) + 206 Leu-tRNA(Leu) + 100 Lys-tRNA(Lys) + 44 Met-tRNA(Met) + 154 Phe-tRNA(Phe) + 75 Pro-tRNA(Pro) + 133 Ser-tRNA(Ser) + 96 Thr-tRNA(Thr) + 39 Trp-tRNA(Trp) + 81 Tyr-tRNA(Tyr) + 85 Val-tRNA(Val) → 7146 H+ + 7146 phosphate + 3573 ADP + 3573 GDP + 92 tRNA(Ala) + 82 tRNA(Arg) + 80 tRNA(Asn) + 70 tRNA(Asp) + 26 tRNA(Cys) + 61 tRNA(Gln) + 103 tRNA(Glu) + 89 tRNA(Gly) + 38 tRNA(His) + 132 tRNA(Ile) + 206 tRNA(Leu) + 100 tRNA(Lys) + 44 tRNA(Met) + 154 tRNA(Phe) + 75 tRNA(Pro) + 133 tRNA(Ser) + 96 tRNA(Thr) + 39 tRNA(Trp) + 81 tRNA(Tyr) + 85 tRNA(Val) + YMR306W_peptide in the cytoplasm. r_YMR306W_peptide_translation, no gene assigned.
- 2574 H2O + 1287 ATP + 1287 GTP + 26 Ala-tRNA(Ala) + 30 Arg-tRNA(Arg) + 43 Asn-tRNA(Asn) + 24 Asp-tRNA(Asp) + 12 Cys-tRNA(Cys) + 22 Gln-tRNA(Gln) + 41 Glu-tRNA(Glu) + 27 Gly-tRNA(Gly) + 12 His-tRNA(His) + 54 Ile-tRNA(Ile) + 80 Leu-tRNA(Leu) + 43 Lys-tRNA(Lys) + 15 Met-tRNA(Met) + 27 Phe-tRNA(Phe) + 32 Pro-tRNA(Pro) + 43 Ser-tRNA(Ser) + 39 Thr-tRNA(Thr) + 7 Trp-tRNA(Trp) + 27 Tyr-tRNA(Tyr) + 39 Val-tRNA(Val) → 2574 H+ + 2574 phosphate + 1287 ADP + 1287 GDP + 26 tRNA(Ala) + 30 tRNA(Arg) + 43 tRNA(Asn) + 24 tRNA(Asp) + 12 tRNA(Cys) + 22 tRNA(Gln) + 41 tRNA(Glu) + 27 tRNA(Gly) + 12 tRNA(His) + 54 tRNA(Ile) + 80 tRNA(Leu) + 43 tRNA(Lys) + 15 tRNA(Met) + 27 tRNA(Phe) + 32 tRNA(Pro) + 43 tRNA(Ser) + 39 tRNA(Thr) + 7 tRNA(Trp) + 27 tRNA(Tyr) + 39 tRNA(Val) + YMR313C_peptide in the cytoplasm. r_YMR313C_peptide_translation, no gene assigned.
- 1446 H2O + 723 ATP + 723 GTP + 19 Ala-tRNA(Ala) + 11 Arg-tRNA(Arg) + 10 Asn-tRNA(Asn) + 20 Asp-tRNA(Asp) + 10 Cys-tRNA(Cys) + 7 Gln-tRNA(Gln) + 25 Glu-tRNA(Glu) + 38 Gly-tRNA(Gly) + 11 His-tRNA(His) + 24 Ile-tRNA(Ile) + 24 Leu-tRNA(Leu) + 30 Lys-tRNA(Lys) + 12 Met-tRNA(Met) + 11 Phe-tRNA(Phe) + 18 Pro-tRNA(Pro) + 26 Ser-tRNA(Ser) + 12 Thr-tRNA(Thr) + 4 Trp-tRNA(Trp) + 17 Tyr-tRNA(Tyr) + 32 Val-tRNA(Val) → 1446 H+ + 1446 phosphate + 723 ADP + 723 GDP + 19 tRNA(Ala) + 11 tRNA(Arg) + 10 tRNA(Asn) + 20 tRNA(Asp) + 10 tRNA(Cys) + 7 tRNA(Gln) + 25 tRNA(Glu) + 38 tRNA(Gly) + 11 tRNA(His) + 24 tRNA(Ile) + 24 tRNA(Leu) + 30 tRNA(Lys) + 12 tRNA(Met) + 11 tRNA(Phe) + 18 tRNA(Pro) + 26 tRNA(Ser) + 12 tRNA(Thr) + 4 tRNA(Trp) + 17 tRNA(Tyr) + 32 tRNA(Val) + YMR318C_peptide in the cytoplasm. r_YMR318C_peptide_translation, no gene assigned.
- 2214 H2O + 1107 ATP + 1107 GTP + 31 Ala-tRNA(Ala) + 30 Arg-tRNA(Arg) + 24 Asn-tRNA(Asn) + 32 Asp-tRNA(Asp) + 9 Cys-tRNA(Cys) + 17 Gln-tRNA(Gln) + 35 Glu-tRNA(Glu) + 38 Gly-tRNA(Gly) + 10 His-tRNA(His) + 53 Ile-tRNA(Ile) + 41 Leu-tRNA(Leu) + 23 Lys-tRNA(Lys) + 14 Met-tRNA(Met) + 28 Phe-tRNA(Phe) + 19 Pro-tRNA(Pro) + 34 Ser-tRNA(Ser) + 36 Thr-tRNA(Thr) + 16 Trp-tRNA(Trp) + 19 Tyr-tRNA(Tyr) + 44 Val-tRNA(Val) → 2214 H+ + 2214 phosphate + 1107 ADP + 1107 GDP + 31 tRNA(Ala) + 30 tRNA(Arg) + 24 tRNA(Asn) + 32 tRNA(Asp) + 9 tRNA(Cys) + 17 tRNA(Gln) + 35 tRNA(Glu) + 38 tRNA(Gly) + 10 tRNA(His) + 53 tRNA(Ile) + 41 tRNA(Leu) + 23 tRNA(Lys) + 14 tRNA(Met) + 28 tRNA(Phe) + 19 tRNA(Pro) + 34 tRNA(Ser) + 36 tRNA(Thr) + 16 tRNA(Trp) + 19 tRNA(Tyr) + 44 tRNA(Val) + YMR319C_peptide in the cytoplasm. r_YMR319C_peptide_translation, no gene assigned.
- 954 H2O + 477 ATP + 477 GTP + 23 Ala-tRNA(Ala) + 9 Arg-tRNA(Arg) + 12 Asn-tRNA(Asn) + 15 Asp-tRNA(Asp) + Cys-tRNA(Cys) + Gln-tRNA(Gln) + 12 Glu-tRNA(Glu) + 21 Gly-tRNA(Gly) + 6 His-tRNA(His) + 19 Ile-tRNA(Ile) + 18 Leu-tRNA(Leu) + 19 Lys-tRNA(Lys) + 3 Met-tRNA(Met) + 15 Phe-tRNA(Phe) + 9 Pro-tRNA(Pro) + 15 Ser-tRNA(Ser) + 16 Thr-tRNA(Thr) + 2 Trp-tRNA(Trp) + 10 Tyr-tRNA(Tyr) + 12 Val-tRNA(Val) → 954 H+ + 954 phosphate + 477 ADP + 477 GDP + 23 tRNA(Ala) + 9 tRNA(Arg) + 12 tRNA(Asn) + 15 tRNA(Asp) + tRNA(Cys) + tRNA(Gln) + 12 tRNA(Glu) + 21 tRNA(Gly) + 6 tRNA(His) + 19 tRNA(Ile) + 18 tRNA(Leu) + 19 tRNA(Lys) + 3 tRNA(Met) + 15 tRNA(Phe) + 9 tRNA(Pro) + 15 tRNA(Ser) + 16 tRNA(Thr) + 2 tRNA(Trp) + 10 tRNA(Tyr) + 12 tRNA(Val) + YMR322C_peptide in the cytoplasm. r_YMR322C_peptide_translation, no gene assigned.
- 1754 H2O + 877 ATP + 877 GTP + 46 Ala-tRNA(Ala) + 17 Arg-tRNA(Arg) + 21 Asn-tRNA(Asn) + 27 Asp-tRNA(Asp) + 7 Cys-tRNA(Cys) + 11 Gln-tRNA(Gln) + 30 Glu-tRNA(Glu) + 38 Gly-tRNA(Gly) + 10 His-tRNA(His) + 33 Ile-tRNA(Ile) + 37 Leu-tRNA(Leu) + 26 Lys-tRNA(Lys) + 9 Met-tRNA(Met) + 12 Phe-tRNA(Phe) + 16 Pro-tRNA(Pro) + 32 Ser-tRNA(Ser) + 19 Thr-tRNA(Thr) + 5 Trp-tRNA(Trp) + 14 Tyr-tRNA(Tyr) + 28 Val-tRNA(Val) → 1754 H+ + 1754 phosphate + 877 ADP + 877 GDP + 46 tRNA(Ala) + 17 tRNA(Arg) + 21 tRNA(Asn) + 27 tRNA(Asp) + 7 tRNA(Cys) + 11 tRNA(Gln) + 30 tRNA(Glu) + 38 tRNA(Gly) + 10 tRNA(His) + 33 tRNA(Ile) + 37 tRNA(Leu) + 26 tRNA(Lys) + 9 tRNA(Met) + 12 tRNA(Phe) + 16 tRNA(Pro) + 32 tRNA(Ser) + 19 tRNA(Thr) + 5 tRNA(Trp) + 14 tRNA(Tyr) + 28 tRNA(Val) + YMR323W_peptide in the cytoplasm. r_YMR323W_peptide_translation, no gene assigned.
- 1142 H2O + 571 ATP + 571 GTP + 24 Ala-tRNA(Ala) + 14 Arg-tRNA(Arg) + 8 Asn-tRNA(Asn) + 6 Asp-tRNA(Asp) + 4 Cys-tRNA(Cys) + 10 Gln-tRNA(Gln) + 11 Glu-tRNA(Glu) + 27 Gly-tRNA(Gly) + 3 His-tRNA(His) + 20 Ile-tRNA(Ile) + 25 Leu-tRNA(Leu) + 16 Lys-tRNA(Lys) + 9 Met-tRNA(Met) + 15 Phe-tRNA(Phe) + 11 Pro-tRNA(Pro) + 28 Ser-tRNA(Ser) + 24 Thr-tRNA(Thr) + 5 Trp-tRNA(Trp) + 11 Tyr-tRNA(Tyr) + 14 Val-tRNA(Val) → 1142 H+ + 1142 phosphate + 571 ADP + 571 GDP + 24 tRNA(Ala) + 14 tRNA(Arg) + 8 tRNA(Asn) + 6 tRNA(Asp) + 4 tRNA(Cys) + 10 tRNA(Gln) + 11 tRNA(Glu) + 27 tRNA(Gly) + 3 tRNA(His) + 20 tRNA(Ile) + 25 tRNA(Leu) + 16 tRNA(Lys) + 9 tRNA(Met) + 15 tRNA(Phe) + 11 tRNA(Pro) + 28 tRNA(Ser) + 24 tRNA(Thr) + 5 tRNA(Trp) + 11 tRNA(Tyr) + 14 tRNA(Val) + YNL003C_peptide in the cytoplasm. r_YNL003C_peptide_translation, no gene assigned.
- 1686 H2O + 843 ATP + 843 GTP + 24 Ala-tRNA(Ala) + 19 Arg-tRNA(Arg) + 18 Asn-tRNA(Asn) + 31 Asp-tRNA(Asp) + 2 Cys-tRNA(Cys) + 15 Gln-tRNA(Gln) + 24 Glu-tRNA(Glu) + 27 Gly-tRNA(Gly) + 7 His-tRNA(His) + 36 Ile-tRNA(Ile) + 35 Leu-tRNA(Leu) + 47 Lys-tRNA(Lys) + 16 Met-tRNA(Met) + 21 Phe-tRNA(Phe) + 12 Pro-tRNA(Pro) + 22 Ser-tRNA(Ser) + 29 Thr-tRNA(Thr) + 4 Trp-tRNA(Trp) + 12 Tyr-tRNA(Tyr) + 20 Val-tRNA(Val) → 1686 H+ + 1686 phosphate + 843 ADP + 843 GDP + 24 tRNA(Ala) + 19 tRNA(Arg) + 18 tRNA(Asn) + 31 tRNA(Asp) + 2 tRNA(Cys) + 15 tRNA(Gln) + 24 tRNA(Glu) + 27 tRNA(Gly) + 7 tRNA(His) + 36 tRNA(Ile) + 35 tRNA(Leu) + 47 tRNA(Lys) + 16 tRNA(Met) + 21 tRNA(Phe) + 12 tRNA(Pro) + 22 tRNA(Ser) + 29 tRNA(Thr) + 4 tRNA(Trp) + 12 tRNA(Tyr) + 20 tRNA(Val) + YNL009W_peptide in the cytoplasm. r_YNL009W_peptide_translation, no gene assigned.
- 2094 H2O + 1047 ATP + 1047 GTP + 20 Ala-tRNA(Ala) + 27 Arg-tRNA(Arg) + 33 Asn-tRNA(Asn) + 38 Asp-tRNA(Asp) + 13 Cys-tRNA(Cys) + 16 Gln-tRNA(Gln) + 40 Glu-tRNA(Glu) + 27 Gly-tRNA(Gly) + 17 His-tRNA(His) + 36 Ile-tRNA(Ile) + 42 Leu-tRNA(Leu) + 33 Lys-tRNA(Lys) + 12 Met-tRNA(Met) + 41 Phe-tRNA(Phe) + 16 Pro-tRNA(Pro) + 29 Ser-tRNA(Ser) + 21 Thr-tRNA(Thr) + 11 Trp-tRNA(Trp) + 26 Tyr-tRNA(Tyr) + 25 Val-tRNA(Val) → 2094 H+ + 2094 phosphate + 1047 ADP + 1047 GDP + 20 tRNA(Ala) + 27 tRNA(Arg) + 33 tRNA(Asn) + 38 tRNA(Asp) + 13 tRNA(Cys) + 16 tRNA(Gln) + 40 tRNA(Glu) + 27 tRNA(Gly) + 17 tRNA(His) + 36 tRNA(Ile) + 42 tRNA(Leu) + 33 tRNA(Lys) + 12 tRNA(Met) + 41 tRNA(Phe) + 16 tRNA(Pro) + 29 tRNA(Ser) + 21 tRNA(Thr) + 11 tRNA(Trp) + 26 tRNA(Tyr) + 25 tRNA(Val) + YNL029C_peptide in the cytoplasm. r_YNL029C_peptide_translation, no gene assigned.
- 890 H2O + 445 ATP + 445 GTP + 11 Ala-tRNA(Ala) + 5 Arg-tRNA(Arg) + 19 Asn-tRNA(Asn) + 9 Asp-tRNA(Asp) + 9 Cys-tRNA(Cys) + 12 Gln-tRNA(Gln) + 12 Glu-tRNA(Glu) + 10 Gly-tRNA(Gly) + 10 His-tRNA(His) + 14 Ile-tRNA(Ile) + 23 Leu-tRNA(Leu) + 14 Lys-tRNA(Lys) + 4 Met-tRNA(Met) + 6 Phe-tRNA(Phe) + 7 Pro-tRNA(Pro) + 16 Ser-tRNA(Ser) + 18 Thr-tRNA(Thr) + 2 Trp-tRNA(Trp) + 8 Tyr-tRNA(Tyr) + 13 Val-tRNA(Val) → 890 H+ + 890 phosphate + 445 ADP + 445 GDP + 11 tRNA(Ala) + 5 tRNA(Arg) + 19 tRNA(Asn) + 9 tRNA(Asp) + 9 tRNA(Cys) + 12 tRNA(Gln) + 12 tRNA(Glu) + 10 tRNA(Gly) + 10 tRNA(His) + 14 tRNA(Ile) + 23 tRNA(Leu) + 14 tRNA(Lys) + 4 tRNA(Met) + 6 tRNA(Phe) + 7 tRNA(Pro) + 16 tRNA(Ser) + 18 tRNA(Thr) + 2 tRNA(Trp) + 8 tRNA(Tyr) + 13 tRNA(Val) + YNL036W_peptide in the cytoplasm. r_YNL036W_peptide_translation, no gene assigned.
- 1446 H2O + 723 ATP + 723 GTP + 29 Ala-tRNA(Ala) + 18 Arg-tRNA(Arg) + 19 Asn-tRNA(Asn) + 18 Asp-tRNA(Asp) + 8 Gln-tRNA(Gln) + 22 Glu-tRNA(Glu) + 32 Gly-tRNA(Gly) + 10 His-tRNA(His) + 32 Ile-tRNA(Ile) + 28 Leu-tRNA(Leu) + 26 Lys-tRNA(Lys) + 9 Met-tRNA(Met) + 12 Phe-tRNA(Phe) + 13 Pro-tRNA(Pro) + 20 Ser-tRNA(Ser) + 30 Thr-tRNA(Thr) + 2 Trp-tRNA(Trp) + 8 Tyr-tRNA(Tyr) + 25 Val-tRNA(Val) → 1446 H+ + 1446 phosphate + 723 ADP + 723 GDP + 29 tRNA(Ala) + 18 tRNA(Arg) + 19 tRNA(Asn) + 18 tRNA(Asp) + 8 tRNA(Gln) + 22 tRNA(Glu) + 32 tRNA(Gly) + 10 tRNA(His) + 32 tRNA(Ile) + 28 tRNA(Leu) + 26 tRNA(Lys) + 9 tRNA(Met) + 12 tRNA(Phe) + 13 tRNA(Pro) + 20 tRNA(Ser) + 30 tRNA(Thr) + 2 tRNA(Trp) + 8 tRNA(Tyr) + 25 tRNA(Val) + YNL037C_peptide in the cytoplasm. r_YNL037C_peptide_translation, no gene assigned.
- 922 H2O + 461 ATP + 461 GTP + 4 Ala-tRNA(Ala) + 18 Arg-tRNA(Arg) + 13 Asn-tRNA(Asn) + 6 Asp-tRNA(Asp) + 2 Cys-tRNA(Cys) + 10 Gln-tRNA(Gln) + 13 Glu-tRNA(Glu) + 11 Gly-tRNA(Gly) + 2 His-tRNA(His) + 28 Ile-tRNA(Ile) + 24 Leu-tRNA(Leu) + 18 Lys-tRNA(Lys) + 5 Met-tRNA(Met) + 18 Phe-tRNA(Phe) + 7 Pro-tRNA(Pro) + 16 Ser-tRNA(Ser) + 9 Thr-tRNA(Thr) + Trp-tRNA(Trp) + 7 Tyr-tRNA(Tyr) + 18 Val-tRNA(Val) → 922 H+ + 922 phosphate + 461 ADP + 461 GDP + 4 tRNA(Ala) + 18 tRNA(Arg) + 13 tRNA(Asn) + 6 tRNA(Asp) + 2 tRNA(Cys) + 10 tRNA(Gln) + 13 tRNA(Glu) + 11 tRNA(Gly) + 2 tRNA(His) + 28 tRNA(Ile) + 24 tRNA(Leu) + 18 tRNA(Lys) + 5 tRNA(Met) + 18 tRNA(Phe) + 7 tRNA(Pro) + 16 tRNA(Ser) + 9 tRNA(Thr) + tRNA(Trp) + 7 tRNA(Tyr) + 18 tRNA(Val) + YNL038W_peptide in the cytoplasm. r_YNL038W_peptide_translation, no gene assigned.
- 2690 H2O + 1345 ATP + 1345 GTP + 35 Ala-tRNA(Ala) + 29 Arg-tRNA(Arg) + 33 Asn-tRNA(Asn) + 46 Asp-tRNA(Asp) + 6 Cys-tRNA(Cys) + 25 Gln-tRNA(Gln) + 39 Glu-tRNA(Glu) + 28 Gly-tRNA(Gly) + 21 His-tRNA(His) + 42 Ile-tRNA(Ile) + 66 Leu-tRNA(Leu) + 46 Lys-tRNA(Lys) + 10 Met-tRNA(Met) + 47 Phe-tRNA(Phe) + 34 Pro-tRNA(Pro) + 53 Ser-tRNA(Ser) + 42 Thr-tRNA(Thr) + 13 Trp-tRNA(Trp) + 23 Tyr-tRNA(Tyr) + 34 Val-tRNA(Val) → 2690 H+ + 2690 phosphate + 1345 ADP + 1345 GDP + 35 tRNA(Ala) + 29 tRNA(Arg) + 33 tRNA(Asn) + 46 tRNA(Asp) + 6 tRNA(Cys) + 25 tRNA(Gln) + 39 tRNA(Glu) + 28 tRNA(Gly) + 21 tRNA(His) + 42 tRNA(Ile) + 66 tRNA(Leu) + 46 tRNA(Lys) + 10 tRNA(Met) + 47 tRNA(Phe) + 34 tRNA(Pro) + 53 tRNA(Ser) + 42 tRNA(Thr) + 13 tRNA(Trp) + 23 tRNA(Tyr) + 34 tRNA(Val) + YNL045W_peptide in the cytoplasm. r_YNL045W_peptide_translation, no gene assigned.
- 2198 H2O + 1099 ATP + 1099 GTP + 24 Ala-tRNA(Ala) + 16 Arg-tRNA(Arg) + 32 Asn-tRNA(Asn) + 30 Asp-tRNA(Asp) + 7 Cys-tRNA(Cys) + 16 Gln-tRNA(Gln) + 26 Glu-tRNA(Glu) + 30 Gly-tRNA(Gly) + 9 His-tRNA(His) + 47 Ile-tRNA(Ile) + 50 Leu-tRNA(Leu) + 53 Lys-tRNA(Lys) + 12 Met-tRNA(Met) + 34 Phe-tRNA(Phe) + 27 Pro-tRNA(Pro) + 39 Ser-tRNA(Ser) + 24 Thr-tRNA(Thr) + 15 Trp-tRNA(Trp) + 24 Tyr-tRNA(Tyr) + 34 Val-tRNA(Val) → 2198 H+ + 2198 phosphate + 1099 ADP + 1099 GDP + 24 tRNA(Ala) + 16 tRNA(Arg) + 32 tRNA(Asn) + 30 tRNA(Asp) + 7 tRNA(Cys) + 16 tRNA(Gln) + 26 tRNA(Glu) + 30 tRNA(Gly) + 9 tRNA(His) + 47 tRNA(Ile) + 50 tRNA(Leu) + 53 tRNA(Lys) + 12 tRNA(Met) + 34 tRNA(Phe) + 27 tRNA(Pro) + 39 tRNA(Ser) + 24 tRNA(Thr) + 15 tRNA(Trp) + 24 tRNA(Tyr) + 34 tRNA(Val) + YNL048W_peptide in the cytoplasm. r_YNL048W_peptide_translation, no gene assigned.
- 618 H2O + 309 ATP + 309 GTP + 14 Ala-tRNA(Ala) + 9 Arg-tRNA(Arg) + 7 Asn-tRNA(Asn) + 5 Asp-tRNA(Asp) + 11 Gln-tRNA(Gln) + 8 Glu-tRNA(Glu) + 12 Gly-tRNA(Gly) + His-tRNA(His) + 4 Ile-tRNA(Ile) + 13 Leu-tRNA(Leu) + 11 Lys-tRNA(Lys) + 6 Met-tRNA(Met) + 5 Phe-tRNA(Phe) + 6 Pro-tRNA(Pro) + 15 Ser-tRNA(Ser) + 7 Thr-tRNA(Thr) + 6 Trp-tRNA(Trp) + 4 Tyr-tRNA(Tyr) + 10 Val-tRNA(Val) → 618 H+ + 618 phosphate + 309 ADP + 309 GDP + 14 tRNA(Ala) + 9 tRNA(Arg) + 7 tRNA(Asn) + 5 tRNA(Asp) + 11 tRNA(Gln) + 8 tRNA(Glu) + 12 tRNA(Gly) + tRNA(His) + 4 tRNA(Ile) + 13 tRNA(Leu) + 11 tRNA(Lys) + 6 tRNA(Met) + 5 tRNA(Phe) + 6 tRNA(Pro) + 15 tRNA(Ser) + 7 tRNA(Thr) + 6 tRNA(Trp) + 4 tRNA(Tyr) + 10 tRNA(Val) + YNL052W_peptide in the cytoplasm. r_YNL052W_peptide_translation, no gene assigned.
- 2350 H2O + 1175 ATP + 1175 GTP + 33 Ala-tRNA(Ala) + 25 Arg-tRNA(Arg) + 20 Asn-tRNA(Asn) + 23 Asp-tRNA(Asp) + 15 Cys-tRNA(Cys) + 17 Gln-tRNA(Gln) + 20 Glu-tRNA(Glu) + 46 Gly-tRNA(Gly) + 7 His-tRNA(His) + 48 Ile-tRNA(Ile) + 64 Leu-tRNA(Leu) + 32 Lys-tRNA(Lys) + 19 Met-tRNA(Met) + 38 Phe-tRNA(Phe) + 25 Pro-tRNA(Pro) + 51 Ser-tRNA(Ser) + 42 Thr-tRNA(Thr) + 10 Trp-tRNA(Trp) + 21 Tyr-tRNA(Tyr) + 31 Val-tRNA(Val) → 2350 H+ + 2350 phosphate + 1175 ADP + 1175 GDP + 33 tRNA(Ala) + 25 tRNA(Arg) + 20 tRNA(Asn) + 23 tRNA(Asp) + 15 tRNA(Cys) + 17 tRNA(Gln) + 20 tRNA(Glu) + 46 tRNA(Gly) + 7 tRNA(His) + 48 tRNA(Ile) + 64 tRNA(Leu) + 32 tRNA(Lys) + 19 tRNA(Met) + 38 tRNA(Phe) + 25 tRNA(Pro) + 51 tRNA(Ser) + 42 tRNA(Thr) + 10 tRNA(Trp) + 21 tRNA(Tyr) + 31 tRNA(Val) + YNL065W_peptide in the cytoplasm. r_YNL065W_peptide_translation, no gene assigned.
- 1934 H2O + 967 ATP + 967 GTP + 55 Ala-tRNA(Ala) + 18 Arg-tRNA(Arg) + 20 Asn-tRNA(Asn) + 22 Asp-tRNA(Asp) + 3 Cys-tRNA(Cys) + 18 Gln-tRNA(Gln) + 34 Glu-tRNA(Glu) + 25 Gly-tRNA(Gly) + 3 His-tRNA(His) + 36 Ile-tRNA(Ile) + 34 Leu-tRNA(Leu) + 39 Lys-tRNA(Lys) + 11 Met-tRNA(Met) + 13 Phe-tRNA(Phe) + 29 Pro-tRNA(Pro) + 46 Ser-tRNA(Ser) + 36 Thr-tRNA(Thr) + 2 Trp-tRNA(Trp) + 9 Tyr-tRNA(Tyr) + 30 Val-tRNA(Val) → 1934 H+ + 1934 phosphate + 967 ADP + 967 GDP + 55 tRNA(Ala) + 18 tRNA(Arg) + 20 tRNA(Asn) + 22 tRNA(Asp) + 3 tRNA(Cys) + 18 tRNA(Gln) + 34 tRNA(Glu) + 25 tRNA(Gly) + 3 tRNA(His) + 36 tRNA(Ile) + 34 tRNA(Leu) + 39 tRNA(Lys) + 11 tRNA(Met) + 13 tRNA(Phe) + 29 tRNA(Pro) + 46 tRNA(Ser) + 36 tRNA(Thr) + 2 tRNA(Trp) + 9 tRNA(Tyr) + 30 tRNA(Val) + YNL071W_peptide in the cytoplasm. r_YNL071W_peptide_translation, no gene assigned.
- 2310 H2O + 1155 ATP + 1155 GTP + 21 Ala-tRNA(Ala) + 30 Arg-tRNA(Arg) + 35 Asn-tRNA(Asn) + 31 Asp-tRNA(Asp) + 9 Cys-tRNA(Cys) + 27 Gln-tRNA(Gln) + 35 Glu-tRNA(Glu) + 28 Gly-tRNA(Gly) + 9 His-tRNA(His) + 36 Ile-tRNA(Ile) + 72 Leu-tRNA(Leu) + 48 Lys-tRNA(Lys) + 13 Met-tRNA(Met) + 30 Phe-tRNA(Phe) + 27 Pro-tRNA(Pro) + 44 Ser-tRNA(Ser) + 29 Thr-tRNA(Thr) + 4 Trp-tRNA(Trp) + 20 Tyr-tRNA(Tyr) + 29 Val-tRNA(Val) → 2310 H+ + 2310 phosphate + 1155 ADP + 1155 GDP + 21 tRNA(Ala) + 30 tRNA(Arg) + 35 tRNA(Asn) + 31 tRNA(Asp) + 9 tRNA(Cys) + 27 tRNA(Gln) + 35 tRNA(Glu) + 28 tRNA(Gly) + 9 tRNA(His) + 36 tRNA(Ile) + 72 tRNA(Leu) + 48 tRNA(Lys) + 13 tRNA(Met) + 30 tRNA(Phe) + 27 tRNA(Pro) + 44 tRNA(Ser) + 29 tRNA(Thr) + 4 tRNA(Trp) + 20 tRNA(Tyr) + 29 tRNA(Val) + YNL073W_peptide in the cytoplasm. r_YNL073W_peptide_translation, no gene assigned.
- 1606 H2O + 803 ATP + 803 GTP + 20 Ala-tRNA(Ala) + 17 Arg-tRNA(Arg) + 26 Asn-tRNA(Asn) + 21 Asp-tRNA(Asp) + 11 Cys-tRNA(Cys) + 12 Gln-tRNA(Gln) + 26 Glu-tRNA(Glu) + 26 Gly-tRNA(Gly) + 9 His-tRNA(His) + 31 Ile-tRNA(Ile) + 36 Leu-tRNA(Leu) + 22 Lys-tRNA(Lys) + 13 Met-tRNA(Met) + 17 Phe-tRNA(Phe) + 17 Pro-tRNA(Pro) + 36 Ser-tRNA(Ser) + 15 Thr-tRNA(Thr) + 6 Trp-tRNA(Trp) + 22 Tyr-tRNA(Tyr) + 18 Val-tRNA(Val) → 1606 H+ + 1606 phosphate + 803 ADP + 803 GDP + 20 tRNA(Ala) + 17 tRNA(Arg) + 26 tRNA(Asn) + 21 tRNA(Asp) + 11 tRNA(Cys) + 12 tRNA(Gln) + 26 tRNA(Glu) + 26 tRNA(Gly) + 9 tRNA(His) + 31 tRNA(Ile) + 36 tRNA(Leu) + 22 tRNA(Lys) + 13 tRNA(Met) + 17 tRNA(Phe) + 17 tRNA(Pro) + 36 tRNA(Ser) + 15 tRNA(Thr) + 6 tRNA(Trp) + 22 tRNA(Tyr) + 18 tRNA(Val) + YNL092W_peptide in the cytoplasm. r_YNL092W_peptide_translation, no gene assigned.
- 2858 H2O + 1429 ATP + 1429 GTP + 35 Ala-tRNA(Ala) + 34 Arg-tRNA(Arg) + 43 Asn-tRNA(Asn) + 33 Asp-tRNA(Asp) + 4 Cys-tRNA(Cys) + 16 Gln-tRNA(Gln) + 22 Glu-tRNA(Glu) + 42 Gly-tRNA(Gly) + 15 His-tRNA(His) + 66 Ile-tRNA(Ile) + 75 Leu-tRNA(Leu) + 35 Lys-tRNA(Lys) + 21 Met-tRNA(Met) + 54 Phe-tRNA(Phe) + 35 Pro-tRNA(Pro) + 75 Ser-tRNA(Ser) + 35 Thr-tRNA(Thr) + 6 Trp-tRNA(Trp) + 22 Tyr-tRNA(Tyr) + 46 Val-tRNA(Val) → 2858 H+ + 2858 phosphate + 1429 ADP + 1429 GDP + 35 tRNA(Ala) + 34 tRNA(Arg) + 43 tRNA(Asn) + 33 tRNA(Asp) + 4 tRNA(Cys) + 16 tRNA(Gln) + 22 tRNA(Glu) + 42 tRNA(Gly) + 15 tRNA(His) + 66 tRNA(Ile) + 75 tRNA(Leu) + 35 tRNA(Lys) + 21 tRNA(Met) + 54 tRNA(Phe) + 35 tRNA(Pro) + 75 tRNA(Ser) + 35 tRNA(Thr) + 6 tRNA(Trp) + 22 tRNA(Tyr) + 46 tRNA(Val) + YNL101W_peptide in the cytoplasm. r_YNL101W_peptide_translation, no gene assigned.
- 2482 H2O + 1241 ATP + 1241 GTP + 56 Ala-tRNA(Ala) + 33 Arg-tRNA(Arg) + 34 Asn-tRNA(Asn) + 37 Asp-tRNA(Asp) + 9 Cys-tRNA(Cys) + 22 Gln-tRNA(Gln) + 44 Glu-tRNA(Glu) + 38 Gly-tRNA(Gly) + 12 His-tRNA(His) + 35 Ile-tRNA(Ile) + 41 Leu-tRNA(Leu) + 37 Lys-tRNA(Lys) + 10 Met-tRNA(Met) + 23 Phe-tRNA(Phe) + 27 Pro-tRNA(Pro) + 55 Ser-tRNA(Ser) + 30 Thr-tRNA(Thr) + 7 Trp-tRNA(Trp) + 20 Tyr-tRNA(Tyr) + 50 Val-tRNA(Val) → 2482 H+ + 2482 phosphate + 1241 ADP + 1241 GDP + 56 tRNA(Ala) + 33 tRNA(Arg) + 34 tRNA(Asn) + 37 tRNA(Asp) + 9 tRNA(Cys) + 22 tRNA(Gln) + 44 tRNA(Glu) + 38 tRNA(Gly) + 12 tRNA(His) + 35 tRNA(Ile) + 41 tRNA(Leu) + 37 tRNA(Lys) + 10 tRNA(Met) + 23 tRNA(Phe) + 27 tRNA(Pro) + 55 tRNA(Ser) + 30 tRNA(Thr) + 7 tRNA(Trp) + 20 tRNA(Tyr) + 50 tRNA(Val) + YNL104C_peptide in the cytoplasm. r_YNL104C_peptide_translation, no gene assigned.
- 4738 H2O + 2369 ATP + 2369 GTP + 57 Ala-tRNA(Ala) + 63 Arg-tRNA(Arg) + 63 Asn-tRNA(Asn) + 69 Asp-tRNA(Asp) + 14 Cys-tRNA(Cys) + 41 Gln-tRNA(Gln) + 71 Glu-tRNA(Glu) + 59 Gly-tRNA(Gly) + 25 His-tRNA(His) + 76 Ile-tRNA(Ile) + 105 Leu-tRNA(Leu) + 91 Lys-tRNA(Lys) + 14 Met-tRNA(Met) + 56 Phe-tRNA(Phe) + 70 Pro-tRNA(Pro) + 123 Ser-tRNA(Ser) + 75 Thr-tRNA(Thr) + 9 Trp-tRNA(Trp) + 40 Tyr-tRNA(Tyr) + 63 Val-tRNA(Val) → 4738 H+ + 4738 phosphate + 2369 ADP + 2369 GDP + 57 tRNA(Ala) + 63 tRNA(Arg) + 63 tRNA(Asn) + 69 tRNA(Asp) + 14 tRNA(Cys) + 41 tRNA(Gln) + 71 tRNA(Glu) + 59 tRNA(Gly) + 25 tRNA(His) + 76 tRNA(Ile) + 105 tRNA(Leu) + 91 tRNA(Lys) + 14 tRNA(Met) + 56 tRNA(Phe) + 70 tRNA(Pro) + 123 tRNA(Ser) + 75 tRNA(Thr) + 9 tRNA(Trp) + 40 tRNA(Tyr) + 63 tRNA(Val) + YNL106C_peptide in the cytoplasm. r_YNL106C_peptide_translation, no gene assigned.
- 2222 H2O + 1111 ATP + 1111 GTP + 36 Ala-tRNA(Ala) + 26 Arg-tRNA(Arg) + 39 Asn-tRNA(Asn) + 31 Asp-tRNA(Asp) + 6 Cys-tRNA(Cys) + 18 Gln-tRNA(Gln) + 33 Glu-tRNA(Glu) + 30 Gly-tRNA(Gly) + 14 His-tRNA(His) + 39 Ile-tRNA(Ile) + 55 Leu-tRNA(Leu) + 36 Lys-tRNA(Lys) + 16 Met-tRNA(Met) + 21 Phe-tRNA(Phe) + 33 Pro-tRNA(Pro) + 23 Ser-tRNA(Ser) + 37 Thr-tRNA(Thr) + 8 Trp-tRNA(Trp) + 19 Tyr-tRNA(Tyr) + 35 Val-tRNA(Val) → 2222 H+ + 2222 phosphate + 1111 ADP + 1111 GDP + 36 tRNA(Ala) + 26 tRNA(Arg) + 39 tRNA(Asn) + 31 tRNA(Asp) + 6 tRNA(Cys) + 18 tRNA(Gln) + 33 tRNA(Glu) + 30 tRNA(Gly) + 14 tRNA(His) + 39 tRNA(Ile) + 55 tRNA(Leu) + 36 tRNA(Lys) + 16 tRNA(Met) + 21 tRNA(Phe) + 33 tRNA(Pro) + 23 tRNA(Ser) + 37 tRNA(Thr) + 8 tRNA(Trp) + 19 tRNA(Tyr) + 35 tRNA(Val) + YNL117W_peptide in the cytoplasm. r_YNL117W_peptide_translation, no gene assigned.
- 966 H2O + 483 ATP + 483 GTP + 13 Ala-tRNA(Ala) + 7 Arg-tRNA(Arg) + 13 Asn-tRNA(Asn) + 25 Asp-tRNA(Asp) + 3 Cys-tRNA(Cys) + 6 Gln-tRNA(Gln) + 12 Glu-tRNA(Glu) + 9 Gly-tRNA(Gly) + 5 His-tRNA(His) + 17 Ile-tRNA(Ile) + 20 Leu-tRNA(Leu) + 28 Lys-tRNA(Lys) + 3 Met-tRNA(Met) + 14 Phe-tRNA(Phe) + 9 Pro-tRNA(Pro) + 14 Ser-tRNA(Ser) + 12 Thr-tRNA(Thr) + 4 Trp-tRNA(Trp) + 10 Tyr-tRNA(Tyr) + 17 Val-tRNA(Val) → 966 H+ + 966 phosphate + 483 ADP + 483 GDP + 13 tRNA(Ala) + 7 tRNA(Arg) + 13 tRNA(Asn) + 25 tRNA(Asp) + 3 tRNA(Cys) + 6 tRNA(Gln) + 12 tRNA(Glu) + 9 tRNA(Gly) + 5 tRNA(His) + 17 tRNA(Ile) + 20 tRNA(Leu) + 28 tRNA(Lys) + 3 tRNA(Met) + 14 tRNA(Phe) + 9 tRNA(Pro) + 14 tRNA(Ser) + 12 tRNA(Thr) + 4 tRNA(Trp) + 10 tRNA(Tyr) + 17 tRNA(Val) + YNL129W_peptide in the cytoplasm. r_YNL129W_peptide_translation, no gene assigned.
- 1578 H2O + 789 ATP + 789 GTP + 23 Ala-tRNA(Ala) + 8 Arg-tRNA(Arg) + 11 Asn-tRNA(Asn) + 14 Asp-tRNA(Asp) + 8 Cys-tRNA(Cys) + 15 Gln-tRNA(Gln) + 10 Glu-tRNA(Glu) + 22 Gly-tRNA(Gly) + 11 His-tRNA(His) + 37 Ile-tRNA(Ile) + 41 Leu-tRNA(Leu) + 11 Lys-tRNA(Lys) + 15 Met-tRNA(Met) + 37 Phe-tRNA(Phe) + 18 Pro-tRNA(Pro) + 29 Ser-tRNA(Ser) + 29 Thr-tRNA(Thr) + 7 Trp-tRNA(Trp) + 23 Tyr-tRNA(Tyr) + 25 Val-tRNA(Val) → 1578 H+ + 1578 phosphate + 789 ADP + 789 GDP + 23 tRNA(Ala) + 8 tRNA(Arg) + 11 tRNA(Asn) + 14 tRNA(Asp) + 8 tRNA(Cys) + 15 tRNA(Gln) + 10 tRNA(Glu) + 22 tRNA(Gly) + 11 tRNA(His) + 37 tRNA(Ile) + 41 tRNA(Leu) + 11 tRNA(Lys) + 15 tRNA(Met) + 37 tRNA(Phe) + 18 tRNA(Pro) + 29 tRNA(Ser) + 29 tRNA(Thr) + 7 tRNA(Trp) + 23 tRNA(Tyr) + 25 tRNA(Val) + YNL130C_peptide in the cytoplasm. r_YNL130C_peptide_translation, no gene assigned.
- 1394 H2O + 697 ATP + 697 GTP + 18 Ala-tRNA(Ala) + 12 Arg-tRNA(Arg) + 9 Asn-tRNA(Asn) + 28 Asp-tRNA(Asp) + 7 Cys-tRNA(Cys) + 14 Gln-tRNA(Gln) + 27 Glu-tRNA(Glu) + 18 Gly-tRNA(Gly) + 13 His-tRNA(His) + 18 Ile-tRNA(Ile) + 41 Leu-tRNA(Leu) + 26 Lys-tRNA(Lys) + 4 Met-tRNA(Met) + 20 Phe-tRNA(Phe) + 17 Pro-tRNA(Pro) + 23 Ser-tRNA(Ser) + 16 Thr-tRNA(Thr) + 4 Trp-tRNA(Trp) + 12 Tyr-tRNA(Tyr) + 21 Val-tRNA(Val) → 1394 H+ + 1394 phosphate + 697 ADP + 697 GDP + 18 tRNA(Ala) + 12 tRNA(Arg) + 9 tRNA(Asn) + 28 tRNA(Asp) + 7 tRNA(Cys) + 14 tRNA(Gln) + 27 tRNA(Glu) + 18 tRNA(Gly) + 13 tRNA(His) + 18 tRNA(Ile) + 41 tRNA(Leu) + 26 tRNA(Lys) + 4 tRNA(Met) + 20 tRNA(Phe) + 17 tRNA(Pro) + 23 tRNA(Ser) + 16 tRNA(Thr) + 4 tRNA(Trp) + 12 tRNA(Tyr) + 21 tRNA(Val) + YNL141W_peptide in the cytoplasm. r_YNL141W_peptide_translation, no gene assigned.
- 2002 H2O + 1001 ATP + 1001 GTP + 47 Ala-tRNA(Ala) + 13 Arg-tRNA(Arg) + 20 Asn-tRNA(Asn) + 19 Asp-tRNA(Asp) + 12 Cys-tRNA(Cys) + 7 Gln-tRNA(Gln) + 13 Glu-tRNA(Glu) + 60 Gly-tRNA(Gly) + 10 His-tRNA(His) + 33 Ile-tRNA(Ile) + 48 Leu-tRNA(Leu) + 15 Lys-tRNA(Lys) + 17 Met-tRNA(Met) + 24 Phe-tRNA(Phe) + 19 Pro-tRNA(Pro) + 37 Ser-tRNA(Ser) + 36 Thr-tRNA(Thr) + 17 Trp-tRNA(Trp) + 17 Tyr-tRNA(Tyr) + 36 Val-tRNA(Val) → 2002 H+ + 2002 phosphate + 1001 ADP + 1001 GDP + 47 tRNA(Ala) + 13 tRNA(Arg) + 20 tRNA(Asn) + 19 tRNA(Asp) + 12 tRNA(Cys) + 7 tRNA(Gln) + 13 tRNA(Glu) + 60 tRNA(Gly) + 10 tRNA(His) + 33 tRNA(Ile) + 48 tRNA(Leu) + 15 tRNA(Lys) + 17 tRNA(Met) + 24 tRNA(Phe) + 19 tRNA(Pro) + 37 tRNA(Ser) + 36 tRNA(Thr) + 17 tRNA(Trp) + 17 tRNA(Tyr) + 36 tRNA(Val) + YNL142W_peptide in the cytoplasm. r_YNL142W_peptide_translation, no gene assigned.
- 2006 H2O + 1003 ATP + 1003 GTP + 25 Ala-tRNA(Ala) + 29 Arg-tRNA(Arg) + 28 Asn-tRNA(Asn) + 21 Asp-tRNA(Asp) + 5 Cys-tRNA(Cys) + 17 Gln-tRNA(Gln) + 30 Glu-tRNA(Glu) + 36 Gly-tRNA(Gly) + 12 His-tRNA(His) + 21 Ile-tRNA(Ile) + 48 Leu-tRNA(Leu) + 32 Lys-tRNA(Lys) + 15 Met-tRNA(Met) + 33 Phe-tRNA(Phe) + 22 Pro-tRNA(Pro) + 43 Ser-tRNA(Ser) + 26 Thr-tRNA(Thr) + 8 Trp-tRNA(Trp) + 13 Tyr-tRNA(Tyr) + 37 Val-tRNA(Val) → 2006 H+ + 2006 phosphate + 1003 ADP + 1003 GDP + 25 tRNA(Ala) + 29 tRNA(Arg) + 28 tRNA(Asn) + 21 tRNA(Asp) + 5 tRNA(Cys) + 17 tRNA(Gln) + 30 tRNA(Glu) + 36 tRNA(Gly) + 12 tRNA(His) + 21 tRNA(Ile) + 48 tRNA(Leu) + 32 tRNA(Lys) + 15 tRNA(Met) + 33 tRNA(Phe) + 22 tRNA(Pro) + 43 tRNA(Ser) + 26 tRNA(Thr) + 8 tRNA(Trp) + 13 tRNA(Tyr) + 37 tRNA(Val) + YNL169C_peptide in the cytoplasm. r_YNL169C_peptide_translation, no gene assigned.
- 1434 H2O + 717 ATP + 717 GTP + 24 Ala-tRNA(Ala) + 22 Arg-tRNA(Arg) + 16 Asn-tRNA(Asn) + 23 Asp-tRNA(Asp) + 6 Cys-tRNA(Cys) + 8 Gln-tRNA(Gln) + 21 Glu-tRNA(Glu) + 20 Gly-tRNA(Gly) + 11 His-tRNA(His) + 20 Ile-tRNA(Ile) + 37 Leu-tRNA(Leu) + 21 Lys-tRNA(Lys) + 7 Met-tRNA(Met) + 17 Phe-tRNA(Phe) + 19 Pro-tRNA(Pro) + 28 Ser-tRNA(Ser) + 25 Thr-tRNA(Thr) + 3 Trp-tRNA(Trp) + 12 Tyr-tRNA(Tyr) + 18 Val-tRNA(Val) → 1434 H+ + 1434 phosphate + 717 ADP + 717 GDP + 24 tRNA(Ala) + 22 tRNA(Arg) + 16 tRNA(Asn) + 23 tRNA(Asp) + 6 tRNA(Cys) + 8 tRNA(Gln) + 21 tRNA(Glu) + 20 tRNA(Gly) + 11 tRNA(His) + 20 tRNA(Ile) + 37 tRNA(Leu) + 21 tRNA(Lys) + 7 tRNA(Met) + 17 tRNA(Phe) + 19 tRNA(Pro) + 28 tRNA(Ser) + 25 tRNA(Thr) + 3 tRNA(Trp) + 12 tRNA(Tyr) + 18 tRNA(Val) + YNL191W_peptide in the cytoplasm. r_YNL191W_peptide_translation, no gene assigned.
- 4530 H2O + 2265 ATP + 2265 GTP + 50 Ala-tRNA(Ala) + 52 Arg-tRNA(Arg) + 92 Asn-tRNA(Asn) + 58 Asp-tRNA(Asp) + 16 Cys-tRNA(Cys) + 42 Gln-tRNA(Gln) + 67 Glu-tRNA(Glu) + 58 Gly-tRNA(Gly) + 22 His-tRNA(His) + 78 Ile-tRNA(Ile) + 95 Leu-tRNA(Leu) + 57 Lys-tRNA(Lys) + 30 Met-tRNA(Met) + 66 Phe-tRNA(Phe) + 45 Pro-tRNA(Pro) + 102 Ser-tRNA(Ser) + 65 Thr-tRNA(Thr) + 14 Trp-tRNA(Trp) + 62 Tyr-tRNA(Tyr) + 61 Val-tRNA(Val) → 4530 H+ + 4530 phosphate + 2265 ADP + 2265 GDP + 50 tRNA(Ala) + 52 tRNA(Arg) + 92 tRNA(Asn) + 58 tRNA(Asp) + 16 tRNA(Cys) + 42 tRNA(Gln) + 67 tRNA(Glu) + 58 tRNA(Gly) + 22 tRNA(His) + 78 tRNA(Ile) + 95 tRNA(Leu) + 57 tRNA(Lys) + 30 tRNA(Met) + 66 tRNA(Phe) + 45 tRNA(Pro) + 102 tRNA(Ser) + 65 tRNA(Thr) + 14 tRNA(Trp) + 62 tRNA(Tyr) + 61 tRNA(Val) + YNL192W_peptide in the cytoplasm. r_YNL192W_peptide_translation, no gene assigned.